Path2Models BMID000000141502: Phenylalanine, tyrosine and tryptophan biosynthesis
Organism: Escherichia coli O139:H28 (strain E24377A / ETEC)
34 reactions and 42 genes.
The model assigns no subsystems; reactions are grouped by the KEGG pathway of their KEGG reaction, so a group may be only a fragment of its pathway. Arrows are two-way because the pipeline did not curate directions.

1. L-serine hydro-lyase [adding 1-C-(indol-3-yl)glycerol 3-phosphate; L-tryptophan and glyceraldehyde-3-phosphate-forming] (MNXR5139_i), EC 4.2.1.20
   H2O + D-glyceraldehyde 3-phosphate + L-tryptophan zwitterion ⇌ L-serine + (1S,2R)-1-C-(indol-3-yl)glycerol 3-phosphate(2-)  (intracellular)
   Genes: EcE24377A_1459 or EcE24377A_1460 or MetaCyc_GH7P_1448_MONOMER or MetaCyc_GH7P_1449_MONOMER

2. (1S,2R)-1-C-(indol-3-yl)glycerol 3-phosphate D-glyceraldehyde-3-phosphate-lyase (MNXR5141_i), EC 4.1.2.8, 4.2.1.20
   indole + D-glyceraldehyde 3-phosphate ⇌ (1S,2R)-1-C-(indol-3-yl)glycerol 3-phosphate(2-)  (intracellular)
   Genes: EcE24377A_1459 or MetaCyc_GH7P_1448_MONOMER or MetaCyc_GH7P_1449_MONOMER

3. 1-(2-Carboxyphenylamino)-1-deoxy-D-ribulose-5-phosphate carboxy-lyase(cyclizing) (MNXR3091_i), EC 4.1.1.48
   H(+) + 1-(2-carboxylatophenylamino)-1-deoxy-D-ribulose 5-phosphate(3-) ⇌ CO(2) + H2O + (1S,2R)-1-C-(indol-3-yl)glycerol 3-phosphate(2-)  (intracellular)
   Genes: EcE24377A_1461 or MetaCyc_GH7P_1450_MONOMER

4. prephenate hydro-lyase (decarboxylating; phenylpyruvate-forming) (MNXR4404_i), EC 1.3.1.12, 4.2.1.51, 4.2.1.91
   H(+) + prephenate ⇌ CO(2) + H2O + keto-phenylpyruvate  (intracellular)
   Genes: EcE24377A_2883 or MetaCyc_GH7P_2866_MONOMER

5. L-arogenate hydro-lyase (decarboxylating; L-phenylalanine-forming) (MNXR8552_i), EC 4.2.1.51, 4.2.1.91
   H(+) + L-arogenate(1-) ⇌ CO(2) + H2O + L-phenylalanine  (intracellular)
   Genes: EcE24377A_2883

6. Prephenate:NAD+ oxidoreductase(decarboxylating) (MNXR4402_i), EC 1.3.1.12, 1.3.1.43, 1.3.1.52
   prephenate + NAD(+) ⇌ NADH(2-) + CO(2) + 3-(4-hydroxyphenyl)pyruvate  (intracellular)
   Genes: EcE24377A_2884 or MetaCyc_GH7P_2867_MONOMER

7. L-tyrosine:2-oxoglutarate aminotransferase (MNXR32524_i), EC 2.6.1.1, 2.6.1.5, 2.6.1.57, 2.6.1.9
   2-oxoglutarate + L-tyrosine zwitterion ⇌ 3-(4-hydroxyphenyl)pyruvate + L-glutamate  (intracellular)
   Genes: EcE24377A_1027 or EcE24377A_2312 or EcE24377A_4606 or MetaCyc_GH7P_4587_MONOMER

8. Prephenate:NADP+ oxidoreductase(decarboxylating) (MNXR4403_i), EC 1.3.1.13, 1.3.1.43
   CO(2) + 3-(4-hydroxyphenyl)pyruvate + NADPH ⇌ NADP(+) + prephenate  (intracellular)
   Genes: EcE24377A_2884

9. Shikimate:NADP+ 3-oxidoreductase (MNXR55917_i), EC 1.1.1.25, 1.1.1.282
   H(+) + NADPH + 3-Dehydroshikimate ⇌ NADP(+) + shikimate  (intracellular)
   Genes: EcE24377A_1908 or EcE24377A_3764 or MetaCyc_GH7P_3744_MONOMER or MetaCyc_GH7P_1893_MONOMER

10. L-quinate:NADP+ 3-oxidoreductase (MNXR8388_i), EC 1.1.1.282
   H(+) + (-)-3-dehydroquinate + NADPH ⇌ (-)-quinate + NADP(+)  (intracellular)
   Genes: EcE24377A_1908 or MetaCyc_GH7P_1893_MONOMER

11. L-quinate:NAD+ 3-oxidoreductase (MNXR5878_i), EC 1.1.1.24, 1.1.1.282
   H(+) + NADH(2-) + (-)-3-dehydroquinate ⇌ (-)-quinate + NAD(+)  (intracellular)
   Genes: EcE24377A_1908

12. shikimate:NAD+ 3-oxidoreductase (MNXR56274_i), EC 1.1.1.-, 1.1.1.25, 1.1.1.282
   H(+) + NADH(2-) + 3-Dehydroshikimate ⇌ shikimate + NAD(+)  (intracellular)
   Genes: EcE24377A_1908 or EcE24377A_3764

13. L-phenylalanine:NAD+ oxidoreductase (deaminating) (MNXR7121_i), EC 1.4.1.20, 1.4.1.9
   H2O + NAD(+) + L-phenylalanine ⇌ H(+) + NADH(2-) + NH4(+) + keto-phenylpyruvate  (intracellular)
   Genes: EcE24377A_1027 or EcE24377A_2312 or EcE24377A_4606

14. chorismate pyruvate-lyase (amino-accepting; anthranilate-forming) (MNXR729_i), EC 4.1.3.27
   H(+) + anthranilate + H2O + pyruvate ⇌ NH4(+) + chorismate(2-)  (intracellular)
   Genes: EcE24377A_1462 or EcE24377A_1463

15. 5-O-(1-Carboxyvinyl)-3-phosphoshikimate phosphate-lyase (chorismate-forming) (MNXR1160_i), EC 4.2.3.5
   chorismate(2-) + phosphate ⇌ 5-O-(1-carboxylatovinyl)-3-phosphonatoshikimate  (intracellular)
   Genes: EcE24377A_2624 or MetaCyc_GH7P_2605_MONOMER

16. Phosphoenolpyruvate:3-phosphoshikimate 5-O-(1-carboxyvinyl)-transferase (MNXR4464_i), EC 2.5.1.19
   3-phosphoshikimate + phosphoenolpyruvate ⇌ 5-O-(1-carboxylatovinyl)-3-phosphonatoshikimate + phosphate  (intracellular)
   Genes: EcE24377A_1005 or MetaCyc_GH7P_998_MONOMER

17. Chorismate pyruvate-lyase (amino-accepting) (MNXR32743_i), EC 4.1.3.27
   H(+) + anthranilate + pyruvate + L-glutamate ⇌ chorismate(2-) + L-glutamine zwitterion  (intracellular)
   Genes: EcE24377A_1462 or EcE24377A_1463 or MetaCyc_GH7P_4573_MONOMER or MetaCyc_GH7P_1451_MONOMER or MetaCyc_GH7P_1453_MONOMER

18. Chorismate pyruvatemutase (MNXR1159_i), EC 5.4.99.5
   chorismate(2-) ⇌ prephenate  (intracellular)
   Genes: EcE24377A_2883 or EcE24377A_2884 or MetaCyc_GH7P_2866_MONOMER or MetaCyc_GH7P_2867_MONOMER

19. L-arogenate:2-oxoglutarate aminotransferase (MNXR8691_i), EC 2.6.1.57, 2.6.1.78
   oxaloacetate + L-arogenate(1-) ⇌ L-aspartate(1-) + prephenate  (intracellular)
   Genes: EcE24377A_4606

20. L-arogenate:2-oxoglutarate aminotransferase (MNXR33976_i), EC 2.6.1.79
   2-oxoglutarate + L-arogenate(1-) ⇌ prephenate + L-glutamate  (intracellular)
   Genes: EcE24377A_4606

21. L-Phenylalanine:2-oxoglutarate aminotransferase (MNXR32168_i), EC 2.6.1.1, 2.6.1.24, 2.6.1.42, 2.6.1.5, 2.6.1.57, 2.6.1.58, 2.6.1.60, 2.6.1.7, 2.6.1.9
   2-oxoglutarate + L-phenylalanine ⇌ keto-phenylpyruvate + L-glutamate  (intracellular)
   Genes: EcE24377A_4606 or EcE24377A_2312 or EcE24377A_1027 or MetaCyc_GH7P_4587_MONOMER or MetaCyc_GH7P_1019_MONOMER

22. L-Phenylalanine:oxygen oxidoreductase (deaminating) (MNXR10200_i), EC 1.4.3.2
   H2O + dioxygen + L-phenylalanine ⇌ NH4(+) + keto-phenylpyruvate + hydrogen peroxide  (intracellular)
   Genes: EcE24377A_1027 or EcE24377A_2312 or EcE24377A_4606

23. L-Tyrosine:oxygen oxidoreductase (deaminating) (MNXR14134_i), EC 1.4.3.2
   H(+) + H2O + dioxygen + L-tyrosine zwitterion ⇌ H(+) + NH4(+) + 3-(4-hydroxyphenyl)pyruvate + hydrogen peroxide  (intracellular)
   Genes: EcE24377A_1027 or EcE24377A_2312 or EcE24377A_4606

24. L-tyrosine:pyruvate aminotransferase (MNXR18726_i), EC 2.6.1.58
   pyruvate + L-tyrosine zwitterion ⇌ 3-(4-hydroxyphenyl)pyruvate + L-alanine zwitterion  (intracellular)
   Genes: EcE24377A_1027 or EcE24377A_2312 or EcE24377A_4606

25. L-phenylalanine:pyruvate aminotransferase (MNXR8072_i), EC 2.6.1.58
   pyruvate + L-phenylalanine ⇌ keto-phenylpyruvate + L-alanine zwitterion  (intracellular)
   Genes: EcE24377A_1027 or EcE24377A_2312 or EcE24377A_4606

26. ATP:shikimate 3-phosphotransferase (MNXR4842_i), EC 2.7.1.71
   H(+) + 3-phosphoshikimate + ADP ⇌ ATP + shikimate  (intracellular)
   Genes: EcE24377A_0415 or EcE24377A_3860 or MetaCyc_GH7P_413_MONOMER or MetaCyc_GH7P_3840_MONOMER

27. Shikimate:pyrroloquinoline-quinone 3-oxidoreductase (MNXR59365_i), EC 1.1.5.8, 1.1.99.25
   3-Dehydroshikimate + pyrroloquinoline quinol(3-) ⇌ pyrroloquinoline quinone + shikimate  (intracellular)
   Genes: EcE24377A_1908 or EcE24377A_3764

28. L-serine hydro-lyase (adding indole; L-tryptophan-forming) (MNXR5140_i), EC 4.2.1.122, 4.2.1.20
   H2O + L-tryptophan zwitterion ⇌ indole + L-serine  (intracellular)
   Genes: EcE24377A_1460 or EcE24377A_1459 or MetaCyc_GH7P_1448_MONOMER or MetaCyc_GH7P_1449_MONOMER

29. Phosphoenolpyruvate:D-erythrose-4-phosphate C-(1-carboxyvinyl)transferase (phosphate hydrolysing, 2-carboxy-2-oxoethyl-forming) (MNXR1486_i), EC 2.5.1.54, 4.1.2.15
   H2O + D-erythrose 4-phosphate(2-) + phosphoenolpyruvate ⇌ 7-phospho-2-dehydro-3-deoxy-D-arabino-heptonate + phosphate  (intracellular)
   Genes: EcE24377A_0781 or EcE24377A_1922 or EcE24377A_2885 or MetaCyc_GH7P_775_MONOMER or MetaCyc_GH7P_1907_MONOMER or MetaCyc_GH7P_2868_MONOMER

30. 2-Dehydro-3-deoxy-D-arabino-heptonate 7-phosphate phosphate-lyase (cyclyzing) (MNXR1594_i), EC 4.2.3.4, 4.6.1.3
   (-)-3-dehydroquinate + phosphate ⇌ 7-phospho-2-dehydro-3-deoxy-D-arabino-heptonate  (intracellular)
   Genes: EcE24377A_3859 or MetaCyc_GH7P_3839_MONOMER

31. N-(5-Phospho-D-ribosyl)anthranilate:pyrophosphate phosphoribosyl-transferase (MNXR55047_i), EC 2.4.2.18
   anthranilate + 5-phosphoribosyl diphosphate ⇌ diphosphate(3-) + N-(5-phosphonato-beta-D-ribosyl)anthranilate  (intracellular)
   Genes: EcE24377A_1462 or MetaCyc_GH7P_1451_MONOMER

32. N-(5-Phospho-beta-D-ribosyl)anthranilate ketol-isomerase (MNXR4422_i), EC 5.3.1.24
   N-(5-phosphonato-beta-D-ribosyl)anthranilate ⇌ 1-(2-carboxylatophenylamino)-1-deoxy-D-ribulose 5-phosphate(3-)  (intracellular)
   Genes: EcE24377A_1461 or MetaCyc_GH7P_1450_MONOMER

33. 3-Dehydroquinate hydro-lyase (MNXR55233_i), EC 4.2.1.10
   H2O + 3-Dehydroshikimate ⇌ (-)-3-dehydroquinate  (intracellular)
   Genes: EcE24377A_1909 or MetaCyc_GH7P_1894_MONOMER

34. 3-dehydroshikimate hydro-lyase (MNXR55234_i), EC 4.2.1.118
   3-Dehydroshikimate ⇌ H2O + 3,4-dihydroxybenzoate  (intracellular)

Genes: EcE24377A_1459, EcE24377A_1460, MetaCyc_GH7P_1448_MONOMER, MetaCyc_GH7P_1449_MONOMER, EcE24377A_1027, EcE24377A_2312, EcE24377A_4606, MetaCyc_GH7P_4587_MONOMER, MetaCyc_GH7P_1019_MONOMER, EcE24377A_0781, EcE24377A_1922, EcE24377A_2885, MetaCyc_GH7P_775_MONOMER, MetaCyc_GH7P_1907_MONOMER, MetaCyc_GH7P_2868_MONOMER, EcE24377A_1908, EcE24377A_3764, MetaCyc_GH7P_3744_MONOMER, MetaCyc_GH7P_1893_MONOMER, EcE24377A_2624, MetaCyc_GH7P_2605_MONOMER, EcE24377A_1461, MetaCyc_GH7P_1450_MONOMER, EcE24377A_1462, MetaCyc_GH7P_1451_MONOMER, EcE24377A_1463, MetaCyc_GH7P_4573_MONOMER, MetaCyc_GH7P_1453_MONOMER, EcE24377A_2883, EcE24377A_2884, MetaCyc_GH7P_2866_MONOMER, MetaCyc_GH7P_2867_MONOMER, EcE24377A_1005, MetaCyc_GH7P_998_MONOMER, EcE24377A_0415, EcE24377A_3860, MetaCyc_GH7P_413_MONOMER, MetaCyc_GH7P_3840_MONOMER, EcE24377A_1909, MetaCyc_GH7P_1894_MONOMER, EcE24377A_3859, MetaCyc_GH7P_3839_MONOMER